Pyruvate metabolism - Paenibacillus sp. CAA11
KEGG pathway pacl00620
Organism: Paenibacillus sp. CAA11 (Prokaryotes > Bacteria > Bacilli > Paenibacillus)
The steps and any description are KEGG's general ones. This genome's genes are matched to them by orthology.
Only part of this genome's gene assignments is listed here.
Class: Metabolism > Carbohydrate metabolism

[Reactions]
Pyruvate <=> Acetyl-CoA. 2 Reduced ferredoxin + Acetyl-CoA + CO2 + 2 H+ <=> 2 Oxidized ferredoxin + Pyruvate + CoA (R01196, EC 1.2.7.11). Catalysed by 2-oxoglutarate/2-oxoacid ferredoxin oxidoreductase subunit alpha: DCC85_09150.
Pyruvate + Thiamin diphosphate => 2-(alpha-Hydroxyethyl)thiamine diphosphate. Pyruvate + Thiamin diphosphate <=> 2-(alpha-Hydroxyethyl)thiamine diphosphate + CO2 (R00014, EC 1.2.4.1). Catalysed by pyruvate dehydrogenase E1 component subunit alpha: pdhA (DCC85_11865).
2-(alpha-Hydroxyethyl)thiamine diphosphate + Enzyme N6-(lipoyl)lysine <=> [Dihydrolipoyllysine-residue acetyltransferase] S-acetyldihydrolipoyllysine + Thiamin diphosphate (R03270, EC 1.2.4.1). Catalysed by pyruvate dehydrogenase E1 component subunit alpha: pdhA.
Enzyme N6-(dihydrolipoyl)lysine <=> Enzyme N6-(lipoyl)lysine. Enzyme N6-(dihydrolipoyl)lysine + NAD+ <=> Enzyme N6-(lipoyl)lysine + NADH + H+ (R07618, EC 1.8.1.4). Catalysed by dihydrolipoyl dehydrogenase: lpdA (DCC85_11850), lpdA (DCC85_13170).
Oxaloacetate <=> (S)-Malate. (S)-Malate + NAD+ <=> Oxaloacetate + NADH + H+ (R00342, EC 1.1.1.37). Catalysed by malate dehydrogenase: mdh (DCC85_07470).
Phosphoenolpyruvate => Pyruvate. ATP + Pyruvate <=> ADP + Phosphoenolpyruvate (R00200, EC 2.7.1.40). Catalysed by pyruvate kinase: pyk (DCC85_01550), pyk (DCC85_07430).
Acetyl-CoA + Formate <=> Pyruvate. Acetyl-CoA + Formate <=> CoA + Pyruvate (R00212, EC 2.3.1.54). Catalysed by formate C-acetyltransferase: pflB (DCC85_13415).
Acetyl-CoA => Acetoacetyl-CoA. 2 Acetyl-CoA <=> CoA + Acetoacetyl-CoA (R00238, EC 2.3.1.9). Catalysed by acetyl-CoA C-acetyltransferase: DCC85_15270.
Acetyl-CoA => Malonyl-CoA. ATP + Acetyl-CoA + HCO3- <=> ADP + Orthophosphate + Malonyl-CoA (R00742, EC 6.4.1.2). Catalysed by acetyl-CoA carboxylase, biotin carboxylase subunit: accC (DCC85_13270); acetyl-CoA carboxylase carboxyl transferase subunit beta: DCC85_07420; acetyl-CoA carboxylase biotin carboxyl carrier protein: accB (DCC85_13275).
Acetyl-CoA => alpha-Isopropylmalate. alpha-Isopropylmalate + CoA <=> Acetyl-CoA + 3-Methyl-2-oxobutanoic acid + H2O (R01213, EC 2.3.3.13). Catalysed by 2-isopropylmalate synthase: DCC85_10605.
Phosphoenolpyruvate => Pyruvate. Nucleoside triphosphate + Pyruvate <=> NDP + Phosphoenolpyruvate (R02320, EC 2.7.1.40). Catalysed by pyruvate kinase: pyk.
(S)-Lactate <=> Pyruvate. (S)-Lactate + NAD+ <=> Pyruvate + NADH + H+ (R00703, EC 1.1.1.27). Catalysed by L-lactate dehydrogenase: DCC85_13515.
Methylglyoxal <=> (S)-Lactaldehyde. (S)-Lactaldehyde + NADP+ <=> Methylglyoxal + NADPH + H+ (R02260, EC 1.1.1.283). Catalysed by methylglyoxal/glyoxal reductase: DCC85_09585.
